One subsystem of HS (PaulineGHG/aucomana), a genome-scale metabolic model of an organism or community that the file does not name: 3 reactions and 7 genes.

- chorismate ⇌ prephenate in the cytosol. chorismate mutase/prephenate dehydratase, encoded by (EcHS_A2756) or (EcHS_A2757).
- prephenate + NAD+ → 3-(4-hydroxyphenyl)pyruvate + CO2 + NADH in the cytosol. chorismate mutase/prephenate dehydrogenase, encoded by EcHS_A2757.
- L-tyrosine + 2-oxoglutarate ⇌ L-glutamate + 3-(4-hydroxyphenyl)pyruvate in the cytosol. aromatic-amino-acid transaminase, encoded by (EcHS_A1036) or (EcHS_A4294) or (EcHS_A2439) or (EcHS_A2516) or (EcHS_A1523).

Subsystem: L-tyrosine biosynthesis I